Cardiolipin Biosynthesis CL(i-12:0/13:0/13:0/i-21:0) (SMP0227868)

Organism: Homo sapiens
Category: Metabolite Pathway / Metabolic

Reactions among these elements:
1. Dihydroxyacetone phosphate + NADH => Glycerol 3-phosphate + NAD; enzyme: Glycerol-3-phosphate dehydrogenase [NAD(+)], cytoplasmic (GPD1)
2. Isododecanoyl-CoA + Glycerol 3-phosphate => Coenzyme A + LysoPA(i-12:0/0:0); enzyme: Glycerol-3-phosphate acyltransferase (GPAM)

Proteins:
Glycerol-3-phosphate dehydrogenase [NAD(+)], cytoplasmic (GPD1, P21695); 1-Acyl-sn-glycerol-3-phosphate acyltransferase epsilon (AGPAT5, Q9NUQ2); Phosphatidate cytidylyltransferase 2 (CDS2, O95674); CDP-diacylglycerol--glycerol-3-phosphate 3-phosphatidyltransferase, mitochondrial (PGS1, Q32NB8); Phosphatidylglycerophosphatase and protein-tyrosine phosphatase 1 (PTPMT1, Q8WUK0); Cardiolipin synthase (CRLS1, Q9UJA2); Glycerol-3-phosphate acyltransferase

Genes in the diagram:
GPAM

Metabolites:
Coenzyme A; Cytidine monophosphate; Cytidine triphosphate; Dihydroxyacetone phosphate; Glycerol 3-phosphate; Hydrogen Ion; Isododecanoyl-CoA; LysoPA(i-12:0/0:0); NAD; NADH; PG(16:0/16:0); Phosphate; Pyrophosphate; Tridecanoyl-CoA; Water

Description:
Cardiolipin (CL) is an important component of the inner mitochondrial membrane where it constitutes about 20% of the total lipid composition. It is essential for the optimal function of numerous enzymes that are involved in mitochondrial energy metabolism (Wikipedia). Cardiolipin biosynthesis occurs mainly in the mitochondria, but there also exists an alternative synthesis route for CDP-diacylglycerol that takes place in the endoplasmic reticulum. This second route may supplement this pathway. All membrane-localized enzymes are coloured dark green in the image. First, dihydroxyacetone phosphate (or glycerone phosphate) from glycolysis is used by the cytosolic enzyme glycerol-3-phosphate dehydrogenase [NAD(+)] to synthesize sn-glycerol 3-phosphate. Second, the mitochondrial outer membrane enzyme glycerol-3-phosphate acyltransferase esterifies an acyl-group to the sn-1 position of sn-glycerol 3-phosphate to form 1-acyl-sn-glycerol 3-phosphate (lysophosphatidic acid or LPA). Third, the enzyme 1-acyl-sn-glycerol-3-phosphate acyltransferase converts LPA into phosphatidic acid (PA or 1,2-diacyl-sn-glycerol 3-phosphate) by esterifying an acyl-group to the sn-2 position of the glycerol backbone. PA is then transferred to the inner mitochondrial membrane to continue cardiolipin synthesis. Fourth, magnesium-dependent phosphatidate cytidylyltransferase catalyzes the conversion of PA into CDP-diacylglycerol. Fifth, CDP-diacylglycerol--glycerol-3-phosphate 3-phosphatidyltransferase synthesizes phosphatidylglycerophosphate (PGP). Sixth, phosphatidylglycerophosphatase and protein-tyrosine phosphatase dephosphorylates PGP to form phosphatidylglycerol (PG). Last, cardiolipin synthase catalyzes the synthesis of cardiolipin by transferring a phosphatidyl group from a second CDP-diacylglycerol to PG. It requires a divalent metal cation cofactor.

References:
PMID 16678169, PMID 21173190, PMID 22409430, PMID 16460752, PMID 24549054, PMID 7772607, PMID 14702039, PMID 17974005